Creatine pathway in an organism or community that the file does not name
Subsystem of kegg_model (ArnaudBelcour/kegg2bipartitegraph), a genome-scale metabolic model of an organism or community that the file does not name. It holds 4 reactions and 4 genes.

1. L-arginine:glycine amidinotransferase
   L-Arginine + Glycine → L-Ornithine + Guanidinoacetate  (cytosol)
   Genes: K00613

2. S-adenosyl-L-methionine:guanidinoacetate N-methyltransferase
   S-Adenosyl-L-methionine + Guanidinoacetate → S-Adenosyl-L-homocysteine + Creatine  (cytosol)
   Genes: K00542

3. ATP:creatine N-phosphotransferase
   ATP + Creatine → ADP + Phosphocreatine  (cytosol)
   Genes: K00933 or K27382

4. rxn05129
   Phosphocreatine → Creatinine + Orthophosphate  (cytosol)